Path2Models BMID000000141516: Synthesis and degradation of ketone bodies
Organism: Kocuria rhizophila (strain ATCC 9341 / DSM 348 / NBRC 103217 / DC2201)
3 reactions and 6 genes.
The model assigns no subsystems; reactions are grouped by the KEGG pathway of their KEGG reaction, so a group may be only a fragment of its pathway. Arrows are two-way because the pipeline did not curate directions.

- (R)-3-hydroxybutanoate + NAD(+) ⇌ H(+) + NADH(2-) + acetoacetate in the intracellular. (R)-3-Hydroxybutanoate:NAD+ oxidoreductase (EC 1.1.1.30), encoded by KRH_02330 or MetaCyc_GJ8F_238_MONOMER.
- acetoacetate + succinyl-CoA(5-) ⇌ acetoacetyl-CoA(4-) + succinate(2-) in the intracellular. succinyl-CoA:acetoacetate CoA-transferase (EC 2.8.3.5), encoded by KRH_02340 or KRH_02350.
- CoA + acetoacetyl-CoA(4-) ⇌ 2 acetyl-CoA(4-) in the intracellular. Acetyl-CoA:acetyl-CoA C-acetyltransferase (EC 2.3.1.16, 2.3.1.9), encoded by KRH_02360 or KRH_16760.